filtered-Reactions.tbl (DriesClose/Validation-PaRMMoSaHN): pectin degradation II
Organism: an organism or community that the file does not name
4 reactions and 1 gene.

1. D-glucuronate aldose-ketose-isomerase (rxn01080_c0), EC 5.3.1.12
   Glucuronate <=> D-Fructuronate  (cytosol)
   Genes: KDHFCO_04510

2. D-glucuronate aldose-ketose-isomerase (rxn15213_c0), EC 5.3.1.12
   beta-D-Glucuronic acid <=> D-Fructuronate  (cytosol)
   Genes: KDHFCO_04510

3. D-Galacturonate aldose-ketose-isomerase (rxn01457_c0), EC 5.3.1.12
   D-Galacturonate <=> D-Tagaturonate  (cytosol)
   Genes: KDHFCO_04510

4. D-Galacturonate aldose-ketose-isomerase (rxn15293_c0), EC 5.3.1.12
   galacturonate <=> D-Tagaturonate  (cytosol)
   Genes: KDHFCO_04510